Vitamin B6 metabolism - Halobacterium sp. BOL4-2
KEGG pathway habo00750
Organism: Halobacterium sp. BOL4-2 (Prokaryotes > Archaea > Methanobacteriota > Halobacterium)
Projected from a reference pathway through KEGG orthologs, so not all of it need apply to this organism.
Only part of this genome's gene assignments is listed here.
Class: Metabolism > Metabolism of cofactors and vitamins

Reactions
D-Ribose 5-phosphate + D-Glyceraldehyde 3-phosphate + L-Glutamine => Pyridoxal phosphate. D-Ribose 5-phosphate + D-Glyceraldehyde 3-phosphate + L-Glutamine <=> Pyridoxal phosphate + L-Glutamate + 3 H2O + Orthophosphate (R10089, EC 4.3.3.6). Catalysed by pyridoxal 5'-phosphate synthase pdxS subunit: pdxS (JRZ79_06975); pyridoxal 5'-phosphate synthase pdxT subunit: pdxT (JRZ79_10330).
O-Phospho-4-hydroxy-L-threonine => 4-Hydroxy-L-threonine. O-Phospho-4-hydroxy-L-threonine + H2O <=> 4-Hydroxy-L-threonine + Orthophosphate (R05086, EC 4.2.3.1). Catalysed by threonine synthase: JRZ79_02040, JRZ79_08200, thrC (JRZ79_09545).

Modules complete in this genome
Pyridoxal phosphate biosynthesis, R5P + glyceraldehyde-3P + glutamine => pyridoxal-P (M00916)
